One subsystem of Model Exported from COBRA Toolbox (hongzhonglu/yeast_GEM_multi_omics_analysis), a genome-scale metabolic model of Saccharomyces cerevisiae S288C: 9 reactions and 6 genes.

- H2O + S-formylglutathione -> formate + glutathione + H+ in the cytoplasm. S-formylglutathione hydralase, encoded by YJL068C. rxnDirection curated (PR #227)
- H2O + 2-deoxy-D-glucose 6-phosphate <-> phosphate + 2-deoxy-D-glucose in the cytoplasm. 2-Deoxy-D-glucose 6-phosphate phosphohydrolase, encoded by DOG2 or DOG1. added after new annotation (PR #142)
- H2O + methyl alpha-D-glucopyranoside <-> D-glucose + methanol in the cytoplasm. beta-glucosidase (methyl-alpha-D-glucoside), no gene assigned.
- D-arabinose + H+ + NADPH -> NADP(+) + D-arabinitol in the cytoplasm. arabinose reductase (D-arabinose), no gene assigned. added after the Biolog update (PR #149); D-arabinose_C Source
- D-arabinose + NADP(+) -> D-arabinono-1,4-lactone + H+ + NADPH in the cytoplasm. D-arabinose 1-dehydrogenase (NADP), encoded by ARA1.
- D-arabinono-1,4-lactone + oxygen -> dehydro-D-arabinono-1,4-lactone + H+ + hydrogen peroxide in the cytoplasm. D-arabinono-1,4-lactone oxidase, encoded by ALO1. model.S(601,283) curated (PR #222) | rxnDirection curated (PR #227)
- acetate + H+ + Hydroquinone -> H2O + 4-hydroxyphenyl acetate in the cytoplasm. Carboxylic ester hydrolases, no gene assigned. metabolites observed in metabolomics data (PR #156)
- H+ + 3-oxopropanoate -> acetaldehyde + CO2 in the cytoplasm. 3-oxopropanoate carboxy-lyase, no gene assigned. metabolites observed in metabolomics data (PR #156)
- ATP + D-ribulose <-> ADP + D-ribulose 5-phosphate + H+ in the cytoplasm. D-ribulokinase, encoded by YDR109C. New rxns from databases curation (PR #304)

Genes: ALO1, ARA1, YJL068C, DOG2, DOG1, YDR109C

Subsystem: Alternate carbon metabolism